One subsystem of Hyphomicrobium-nitrativorans (paromita98/RECONSTRUCTION-OF-GENOME-SCALE-METABOLIC-MODEL), a genome-scale metabolic model of Hyphomicrobium nitrativorans: 17 reactions.

1. Acyl-CoA:2-acyl-sn-glycerol-3-phosphate O-acyltransferase, EC 2.3.1.51
   Acyl-CoA + 2-Acyl-sn-glycerol 3-phosphate => H+ + CoA + 1,2-diacyl-sn-glycerol 3-phosphate  (cytosol)

2. 1-tetradecanoyl-sn-glycerol 3-phosphate O-acyltransferase (n-C12:0), EC 2.3.1.51
   H+ + Dodecanoyl-ACP + 1-dodecanoyl-sn-glycerol 3-phosphate => ACP + 1,2-didodecanoyl-sn-glycerol 3-phosphate  (cytosol)

3. 1-tetradecanoyl-sn-glycerol 3-phosphate O-acyltransferase (n-C14:0), EC 2.3.1.51
   H+ + Myristoyl-ACP + 1-tetradecanoyl-sn-glycerol 3-phosphate <=> ACP + 1,2-ditetradecanoyl-sn-glycerol 3-phosphate  (cytosol)

4. 1-tetradec-7-enoyl-sn-glycerol 3-phosphate O-acyltransferase (n-C14:1), EC 2.3.1.51
   Tetradecenoyl-ACP + 1-tetradec-7-enoyl-sn-glycerol 3-phosphate => ACP + 1,2-ditetradec-7-enoyl-sn-glycerol 3-phosphate  (cytosol)

5. 1-hexadecanoyl-sn-glycerol 3-phosphate O-acyltransferase (n-C16:0), EC 2.3.1.51
   Palmitoyl-ACP + 1-hexadecanoyl-sn-glycerol 3-phosphate => ACP + 1,2-dihexadecanoyl-sn-glycerol 3-phosphate  (cytosol)

6. 1-hexadec-7-enoyl-sn-glycerol 3-phosphate O-acyltransferase (n-C16:1), EC 2.3.1.51
   Hexadecenoyl-ACP + 1-hexadec-9-enoyl-sn-glycerol 3-phosphate => ACP + 1,2-dihexadec-9-enoyl-sn-glycerol 3-phosphate  (cytosol)

7. 1-octadecanoyl-sn-glycerol 3-phosphate O-acyltransferase (n-C18:0), EC 2.3.1.51
   H+ + Octadecanoyl-ACP + 1-octadecanoyl-sn-glycerol 3-phosphate => ACP + 1,2-dioctadecanoyl-sn-glycerol 3-phosphate  (cytosol)

8. 1-octadec-7-enoyl-sn-glycerol 3-phosphate O-acyltransferase (n-C18:1), EC 2.3.1.51
   Octadecenoyl-ACP + 1-octadec-11-enoyl-sn-glycerol 3-phosphate => ACP + 1,2-dioctadec-11-enoyl-sn-glycerol 3-phosphate  (cytosol)

9. palmitoyl-1-acylglycerol-3-phosphate O-acyltransferase, EC 2.3.1.51
   Palmitoyl-CoA + 1-hexadecanoyl-sn-glycerol 3-phosphate => CoA + 1,2-dihexadecanoyl-sn-glycerol 3-phosphate  (cytosol)

10. myristoyl-1-acylglycerol-3-phosphate O-acyltransferase, EC 2.3.1.51
   H+ + Myristoyl-CoA + 1-tetradecanoyl-sn-glycerol 3-phosphate => CoA + 1,2-ditetradecanoyl-sn-glycerol 3-phosphate  (cytosol)

11. stearoyl-1-acylglycerol-3-phosphate O-acyltransferase, EC 2.3.1.51
   H+ + strcoa + 1-octadecanoyl-sn-glycerol 3-phosphate => CoA + 1,2-dioctadecanoyl-sn-glycerol 3-phosphate  (cytosol)

12. isoheptadecanoyl-1-acylglycerol-3-phosphate O-acyltransferase, EC 2.3.1.51
   fa11coa + 1-isoheptadecanoyl-sn-glycerol 3-phosphate => H+ + CoA + 1,2-diisoheptadecanoyl-sn-glycerol 3-phosphate  (cytosol)

13. anteisoheptadecanoyl-1-acylglycerol-3-phosphate O-acyltransferase, EC 2.3.1.51
   fa12coa + 1-anteisoheptadecanoyl-sn-glycerol 3-phosphate => H+ + CoA + 1,2-dianteisoheptadecanoyl-sn-glycerol 3-phosphate  (cytosol)

14. isotetradecanoyl-1-acylglycerol-3-phosphate O-acyltransferase, EC 2.3.1.51
   fa1coa + 1-isotetradecanoyl-sn-glycerol 3-phosphate => H+ + CoA + 1,2-diisotetradecanoyl-sn-glycerol 3-phosphate  (cytosol)

15. isopentadecanoyl-1-acylglycerol-3-phosphate O-acyltransferase, EC 2.3.1.51
   fa3coa + 1-isopentadecanoyl-sn-glycerol 3-phosphate => H+ + CoA + 1,2-diisopentadecanoyl-sn-glycerol 3-phosphate  (cytosol)

16. anteisopentadecanoyl-1-acylglycerol-3-phosphate O-acyltransferase, EC 2.3.1.51
   fa4coa + 1-anteisopentadecanoyl-sn-glycerol 3-phosphate => H+ + CoA + 1,2-dianteisopentadecanoyl-sn-glycerol 3-phosphate  (cytosol)

17. isohexadecanoyl-1-acylglycerol-3-phosphate O-acyltransferase, EC 2.3.1.51
   fa6coa + 1-isohexadecanoyl-sn-glycerol 3-phosphate => H+ + CoA + 1,2-diisohexadecanoyl-sn-glycerol 3-phosphate  (cytosol)

Subsystem: plasmalogen biosynthesis I (aerobic)